Microbial metabolism in diverse environments - Francisella halioticida
KEGG pathway fha01120
Organism: Francisella halioticida (Prokaryotes > Bacteria > other Gammaproteobacteria > Francisella)
The steps and any description are KEGG's general ones. This genome's genes are matched to them by orthology.
Class: Pathway map

Pentose phosphate pathway, non-oxidative phase, fructose-6P => ribose-5P (module M00007, complete in this genome):
Step 1: D-Fructose 6-phosphate + D-Glyceraldehyde 3-phosphate <=> D-Erythrose 4-phosphate + D-Xylulose 5-phosphate (R01067, EC 2.2.1.1). Catalysed by transketolase: tkt (CDV26_05565).
Step 2: D-Erythrose 4-phosphate + D-Fructose 6-phosphate <=> Sedoheptulose 7-phosphate + D-Glyceraldehyde 3-phosphate. Sedoheptulose 7-phosphate + D-Glyceraldehyde 3-phosphate <=> D-Erythrose 4-phosphate + D-Fructose 6-phosphate (R08575, EC 2.2.1.2). Catalysed by transaldolase: tal (CDV26_04735).
Step 3: Sedoheptulose 7-phosphate + D-Glyceraldehyde 3-phosphate <=> D-Ribose 5-phosphate + D-Xylulose 5-phosphate (R01641, EC 2.2.1.1). Catalysed by transketolase: tkt.
Step 4: D-Xylulose 5-phosphate <=> D-Ribulose 5-phosphate. D-Ribulose 5-phosphate <=> D-Xylulose 5-phosphate (R01529, EC 5.1.3.1). Catalysed by ribulose-phosphate 3-epimerase: rpe (CDV26_03765).
Step 5: D-Ribulose 5-phosphate <=> D-Ribose 5-phosphate. D-Ribose 5-phosphate <=> D-Ribulose 5-phosphate (R01056, EC 5.3.1.6). Catalysed by ribose 5-phosphate isomerase A: CDV26_03925.

Phosphate acetyltransferase-acetate kinase pathway, acetyl-CoA => acetate (module M00579, complete in this genome):
Step 1: Acetyl-CoA <=> Acetyl phosphate. Acetyl-CoA + Orthophosphate <=> CoA + Acetyl phosphate (R00230, EC 2.3.1.8). Catalysed by phosphate acetyltransferase: CDV26_00975.
Step 2: Acetyl phosphate <=> Acetate. ATP + Acetate <=> ADP + Acetyl phosphate (R00315, EC 2.7.2.1). Catalysed by acetate kinase: CDV26_00970.

CAM (Crassulacean acid metabolism), dark (module M00168, complete in this genome):
Step 1: Phosphoenolpyruvate + CO2 <=> Oxaloacetate. Orthophosphate + Oxaloacetate <=> H2O + Phosphoenolpyruvate + CO2 (R00345, EC 4.1.1.31). Catalysed by phosphoenolpyruvate carboxylase: CDV26_02145.
Step 2: Oxaloacetate <=> (S)-Malate. (S)-Malate + NAD+ <=> Oxaloacetate + NADH + H+ (R00342, EC 1.1.1.37). Catalysed by malate dehydrogenase: mdh (CDV26_07865).

Reductive pentose phosphate cycle (Calvin cycle) (module M00165, partly present):
Step 1: CO2 + D-Ribulose 1,5-bisphosphate <=> 3-Phospho-D-glycerate. Reaction R00024. No gene is listed for this step.
Step 2: 3-Phospho-D-glycerate <=> 3-Phospho-D-glyceroyl phosphate. ATP + 3-Phospho-D-glycerate <=> ADP + 3-Phospho-D-glyceroyl phosphate (R01512, EC 2.7.2.3). Catalysed by phosphoglycerate kinase: pgk (CDV26_05575).
Step 3: 3-Phospho-D-glyceroyl phosphate <=> D-Glyceraldehyde 3-phosphate. D-Glyceraldehyde 3-phosphate + Orthophosphate + NAD+ <=> 3-Phospho-D-glyceroyl phosphate + NADH + H+ (R01061, EC 1.2.1.12). Catalysed by glyceraldehyde 3-phosphate dehydrogenase (phosphorylating): gap (CDV26_05570).
Step 4: D-Glyceraldehyde 3-phosphate <=> Glycerone phosphate (R01015, EC 5.3.1.1). Catalysed by triosephosphate isomerase (TIM): CDV26_10710.
Step 5: D-Glyceraldehyde 3-phosphate + Glycerone phosphate <=> D-Fructose 1,6-bisphosphate. D-Fructose 1,6-bisphosphate <=> Glycerone phosphate + D-Glyceraldehyde 3-phosphate (R01068, EC 4.1.2.13). Catalysed by fructose-bisphosphate aldolase, class II: CDV26_05585.
Step 6: D-Fructose 1,6-bisphosphate <=> D-Fructose 6-phosphate. D-Fructose 1,6-bisphosphate + H2O <=> D-Fructose 6-phosphate + Orthophosphate (R00762, EC 3.1.3.11). Catalysed by fructose-1,6-bisphosphatase II: glpX (CDV26_01830).
Step 7: D-Fructose 6-phosphate + D-Glyceraldehyde 3-phosphate <=> D-Erythrose 4-phosphate + D-Xylulose 5-phosphate. Reaction R01067 (tkt), as in step 1 of module M00007.
Step 8: D-Erythrose 4-phosphate + Glycerone phosphate <=> Sedoheptulose 1,7-bisphosphate. Sedoheptulose 1,7-bisphosphate <=> Glycerone phosphate + D-Erythrose 4-phosphate (R01829, EC 4.1.2.13). Catalysed by fructose-bisphosphate aldolase, class II: CDV26_05585.
Step 9: From the product of step 7: D-Erythrose 4-phosphate + D-Fructose 6-phosphate <=> Sedoheptulose 7-phosphate + D-Glyceraldehyde 3-phosphate. Reaction R08575 (tal), as in step 2 of module M00007.
Step 10: From the product of step 8: Sedoheptulose 1,7-bisphosphate <=> Sedoheptulose 7-phosphate. Reaction R01845. No gene is listed for this step.
Step 11: Sedoheptulose 7-phosphate + D-Glyceraldehyde 3-phosphate <=> D-Ribose 5-phosphate + D-Xylulose 5-phosphate. Reaction R01641 (tkt), as in step 3 of module M00007.
Step 12: D-Ribose 5-phosphate <=> D-Ribulose 5-phosphate. Reaction R01056 (CDV26_03925), as in step 5 of module M00007.
Step 13: From the product of step 11: D-Xylulose 5-phosphate <=> D-Ribulose 5-phosphate. Reaction R01529 (rpe), as in step 4 of module M00007.
Step 14: D-Ribulose 5-phosphate <=> D-Ribulose 1,5-bisphosphate. Reaction R01523. No gene is listed for this step.

Reductive citrate cycle (Arnon-Buchanan cycle) (module M00173, partly present):
Step 1: Acetyl-CoA <=> Pyruvate. Reaction R01196 or R10866. No gene is listed for this step.
Step 2: Pyruvate <=> Phosphoenolpyruvate. ATP + Pyruvate + Orthophosphate <=> AMP + Phosphoenolpyruvate + Diphosphate (R00206, EC 2.7.9.1). Catalysed by pyruvate, orthophosphate dikinase: CDV26_00625.
Step 3: Phosphoenolpyruvate <=> Oxaloacetate. Reaction R00345 (CDV26_02145), as in step 1 of module M00168.
Step 4: Oxaloacetate <=> (S)-Malate. Reaction R00342 (mdh), as in step 2 of module M00168.
Step 5: (S)-Malate <=> Fumarate. (S)-Malate <=> Fumarate + H2O (R01082, EC 4.2.1.2). Catalysed by fumarate hydratase, class I: CDV26_02075; fumarate hydratase, class II: fumC (CDV26_00875).
Step 6: Fumarate <=> Succinate. Quinone + Succinate <=> Hydroquinone + Fumarate (R02164, EC 1.3.5.1). Catalysed by succinate dehydrogenase flavoprotein subunit: sdhA (CDV26_10740); succinate dehydrogenase iron-sulfur subunit: sdhB (CDV26_10735); succinate dehydrogenase cytochrome b subunit: sdhC (CDV26_10750); succinate dehydrogenase membrane anchor subunit: sdhD (CDV26_10745).
Step 7: Succinate <=> Succinyl-CoA. ATP + Succinate + CoA <=> ADP + Orthophosphate + Succinyl-CoA (R00405, EC 6.2.1.5). Catalysed by succinyl-CoA synthetase alpha subunit: CDV26_06680; succinyl-CoA synthetase beta subunit: CDV26_06675.
Step 8: Succinyl-CoA <=> 2-Oxoglutarate. Reaction R01197. No gene is listed for this step.
Step 9: 2-Oxoglutarate <=> Isocitrate. Isocitrate + NADP+ <=> 2-Oxoglutarate + CO2 + NADPH + H+ (R00267, EC 1.1.1.42). Catalysed by isocitrate dehydrogenase: CDV26_09185.
Step 10: Isocitrate <=> cis-Aconitate. Isocitrate <=> cis-Aconitate + H2O (R01900, EC 4.2.1.3). Catalysed by aconitate hydratase A / 2-methylisocitrate dehydratase: acnA (CDV26_10640).
Step 11: cis-Aconitate <=> Citrate. Citrate <=> cis-Aconitate + H2O (R01325, EC 4.2.1.3). Catalysed by aconitate hydratase A / 2-methylisocitrate dehydratase: acnA.
Step 12: Citrate <=> (3S)-Citryl-CoA. Reaction R01322. No gene is listed for this step.
Step 13: (3S)-Citryl-CoA <=> Oxaloacetate + Acetyl-CoA. Reaction R00354. No gene is listed for this step.

Pentose phosphate pathway (Pentose phosphate cycle) (module M00004, partly present):
Step 1: beta-D-Glucose 6-phosphate <=> D-Glucono-1,5-lactone 6-phosphate. Reaction R02736 or R10907. No gene is listed for this step.
Step 2: D-Glucono-1,5-lactone 6-phosphate <=> 6-Phospho-D-gluconate. Reaction R02035. No gene is listed for this step.
Step 3: 6-Phospho-D-gluconate <=> D-Ribulose 5-phosphate. Reaction R01528 or R10221. No gene is listed for this step.
Step 4: D-Ribulose 5-phosphate <=> D-Xylulose 5-phosphate. Reaction R01529 (rpe), as in step 4 of module M00007.
Step 5: From the product of step 3: D-Ribulose 5-phosphate <=> D-Ribose 5-phosphate. Reaction R01056 (CDV26_03925), as in step 5 of module M00007.
Step 6: D-Ribose 5-phosphate + D-Xylulose 5-phosphate <=> Sedoheptulose 7-phosphate + D-Glyceraldehyde 3-phosphate. Reaction R01641 (tkt), as in step 3 of module M00007.
Step 7: Sedoheptulose 7-phosphate + D-Glyceraldehyde 3-phosphate <=> D-Erythrose 4-phosphate + D-Fructose 6-phosphate. Reaction R08575 (tal), as in step 2 of module M00007.
Step 8: D-Erythrose 4-phosphate + D-Xylulose 5-phosphate <=> D-Fructose 6-phosphate + D-Glyceraldehyde 3-phosphate. Reaction R01067 (tkt), as in step 1 of module M00007.
Step 9: D-Fructose 6-phosphate <=> alpha-D-Glucose 6-phosphate. alpha-D-Glucose 6-phosphate <=> D-Fructose 6-phosphate (R13199, EC 5.3.1.9). Catalysed by glucose-6-phosphate isomerase: CDV26_06100.
Step 10: alpha-D-Glucose 6-phosphate <=> beta-D-Glucose 6-phosphate (R02739, EC 5.3.1.9). Catalysed by glucose-6-phosphate isomerase: CDV26_06100.

Formaldehyde assimilation, serine pathway (module M00346, partly present):
Step 1: Glycine <=> L-Serine. 5,10-Methylenetetrahydrofolate + Glycine + H2O <=> Tetrahydrofolate + L-Serine (R00945, EC 2.1.2.1). Catalysed by glycine hydroxymethyltransferase: glyA (CDV26_03320).
Step 2: L-Serine <=> Hydroxypyruvate. Reaction R00588. No gene is listed for this step.
Step 3: Hydroxypyruvate <=> D-Glycerate. D-Glycerate + NAD+ <=> Hydroxypyruvate + NADH + H+ (R01388, EC 1.1.1.29). Catalysed by glycerate dehydrogenase: CDV26_03035.
Step 4: D-Glycerate <=> 2-Phospho-D-glycerate. Reaction R08572. No gene is listed for this step.
Step 5: 2-Phospho-D-glycerate <=> Phosphoenolpyruvate. 2-Phospho-D-glycerate <=> Phosphoenolpyruvate + H2O (R00658, EC 4.2.1.11). Catalysed by enolase 1/2/3: CDV26_08850.
Step 6: Phosphoenolpyruvate <=> Oxaloacetate. Reaction R00345 (CDV26_02145), as in step 1 of module M00168.
Step 7: Oxaloacetate <=> (S)-Malate. Reaction R00342 (mdh), as in step 2 of module M00168.
Step 8: (S)-Malate <=> L-Malyl-CoA. Reaction R01256. No gene is listed for this step.
Step 9: L-Malyl-CoA <=> Glyoxylate. Reaction R00473. No gene is listed for this step.
Step 10: Glyoxylate <=> Glycine. Reaction R00588. No gene is listed for this step.

Semi-phosphorylative Entner-Doudoroff pathway, gluconate => glycerate-3P (module M00308, partly present):
Step 1: D-Gluconic acid <=> 2-Dehydro-3-deoxy-D-gluconate. Reaction R01538. No gene is listed for this step.
Step 2: 2-Dehydro-3-deoxy-D-gluconate <=> 2-Dehydro-3-deoxy-6-phospho-D-gluconate. ATP + 2-Dehydro-3-deoxy-D-gluconate <=> ADP + 2-Dehydro-3-deoxy-6-phospho-D-gluconate (R01541, EC 2.7.1.45). Catalysed by 2-dehydro-3-deoxygluconokinase: CDV26_05310.
Step 3: 2-Dehydro-3-deoxy-6-phospho-D-gluconate <=> D-Glyceraldehyde 3-phosphate + Pyruvate (R05605, EC 4.1.2.14). Catalysed by 2-dehydro-3-deoxyphosphogluconate aldolase / (4S)-4-hydroxy-2-oxoglutarate aldolase: CDV26_05305.
Step 4: D-Glyceraldehyde 3-phosphate <=> 3-Phospho-D-glyceroyl phosphate. Reaction R01061 (gap), as in step 3 of module M00165.
Step 5: 3-Phospho-D-glyceroyl phosphate <=> 3-Phospho-D-glycerate. Reaction R01512 (pgk), as in step 2 of module M00165.

Ectoine biosynthesis, aspartate => ectoine (module M00033, partly present):
Step 1: L-Aspartate <=> 4-Phospho-L-aspartate. ATP + L-Aspartate <=> ADP + 4-Phospho-L-aspartate (R00480, EC 2.7.2.4). Catalysed by aspartate kinase: CDV26_01795; bifunctional aspartokinase / homoserine dehydrogenase 1: CDV26_08465.
Step 2: 4-Phospho-L-aspartate <=> L-Aspartate 4-semialdehyde. L-Aspartate 4-semialdehyde + Orthophosphate + NADP+ <=> 4-Phospho-L-aspartate + NADPH + H+ (R02291, EC 1.2.1.11). Catalysed by aspartate-semialdehyde dehydrogenase: asd (CDV26_08470).
Step 3: L-Aspartate 4-semialdehyde <=> L-2,4-Diaminobutanoate. L-Glutamate + L-Aspartate 4-semialdehyde <=> 2-Oxoglutarate + L-2,4-Diaminobutanoate (R06977, EC 2.6.1.76). Catalysed by diaminobutyrate-2-oxoglutarate transaminase: CDV26_11030.
Step 4: L-2,4-Diaminobutanoate <=> N(gamma)-Acetyldiaminobutyrate. Reaction R06978. No gene is listed for this step.
Step 5: N(gamma)-Acetyldiaminobutyrate <=> Ectoine. Reaction R06979. No gene is listed for this step.

Further reactions:
* Acetyl-CoA <=> Malonyl-CoA. ATP + Acetyl-CoA + HCO3- <=> ADP + Orthophosphate + Malonyl-CoA (R00742, EC 6.4.1.2). Catalysed by acetyl-CoA carboxylase, biotin carboxylase subunit: accC (CDV26_04240); acetyl-CoA carboxylase carboxyl transferase subunit alpha: CDV26_02885; acetyl-CoA carboxylase carboxyl transferase subunit beta: CDV26_02520; acetyl-CoA carboxylase biotin carboxyl carrier protein: accB (CDV26_04245).
* (S)-3-Hydroxybutanoyl-CoA <=> Acetoacetyl-CoA. (S)-3-Hydroxybutanoyl-CoA + NAD+ <=> Acetoacetyl-CoA + NADH + H+ (R01975, EC 1.1.1.35). Catalysed by 3-hydroxyacyl-CoA dehydrogenase: CDV26_09205.
* Acetoacetyl-CoA <=> Acetyl-CoA. 2 Acetyl-CoA <=> CoA + Acetoacetyl-CoA (R00238, EC 2.3.1.16). Catalysed by acetyl-CoA acyltransferase: CDV26_09210.
* Oxaloacetate + Acetyl-CoA <=> Citrate. Citrate + CoA <=> Acetyl-CoA + H2O + Oxaloacetate (R00351, EC 2.3.3.1). Catalysed by citrate synthase: CDV26_10760.
* Isocitrate <=> Oxalosuccinate. Isocitrate + NADP+ <=> Oxalosuccinate + NADPH + H+ (R01899, EC 1.1.1.42). Catalysed by isocitrate dehydrogenase: CDV26_09185.
* Oxalosuccinate <=> 2-Oxoglutarate. Oxalosuccinate <=> 2-Oxoglutarate + CO2 (R00268, EC 1.1.1.42). Catalysed by isocitrate dehydrogenase: CDV26_09185.
* 2-Oxoglutarate <=> L-Glutamate. L-Glutamate + NADP+ + H2O <=> 2-Oxoglutarate + Ammonia + NADPH + H+ (R00248, EC 1.4.1.13, 1.4.1.4). Catalysed by glutamate dehydrogenase (NADP+): CDV26_02735; glutamate synthase (NADPH) small chain: CDV26_07095.
* 5-Oxopentanoate <=> Glutarate. 5-Oxopentanoate + NAD+ + H2O <=> Glutarate + NADH + H+ (R02401, EC 1.2.1.20). Catalysed by succinate-semialdehyde dehydrogenase / glutarate-semialdehyde dehydrogenase: gabD (CDV26_00980).
* L-2-Aminoadipate 6-semialdehyde <=> L-2-Aminoadipate (R13037). Catalysed by L-aminoadipate-semialdehyde dehydrogenase: CDV26_04860.
* 3-Oxoadipyl-CoA <=> Succinyl-CoA. Succinyl-CoA + Acetyl-CoA <=> CoA + 3-Oxoadipyl-CoA (R00829, EC 2.3.1.16). Catalysed by acetyl-CoA acyltransferase: CDV26_09210.
* Acetate <=> Acetyl-CoA. ATP + Acetate + CoA <=> AMP + Diphosphate + Acetyl-CoA (R00235, EC 6.2.1.1). Catalysed by acetyl-CoA synthetase: acs (CDV26_07550).
* 10-Formyltetrahydrofolate <=> 5,10-Methenyltetrahydrofolate. 5,10-Methenyltetrahydrofolate + H2O <=> 10-Formyltetrahydrofolate + H+ (R01655, EC 3.5.4.9). Catalysed by methylenetetrahydrofolate dehydrogenase (NADP+) / methenyltetrahydrofolate cyclohydrolase: CDV26_09725.
* 5,10-Methenyltetrahydrofolate <=> 5,10-Methylenetetrahydrofolate. 5,10-Methylenetetrahydrofolate + NADP+ <=> 5,10-Methenyltetrahydrofolate + NADPH (R01220, EC 1.5.1.5). Catalysed by methylenetetrahydrofolate dehydrogenase (NADP+) / methenyltetrahydrofolate cyclohydrolase: CDV26_09725.
* L-Lysine <=> Cadaverine. L-Lysine <=> Cadaverine + CO2 (R00462, EC 4.1.1.18). Catalysed by lysine decarboxylase: CDV26_08585.
* Maleic acid <=> Fumarate (R01087, EC 5.2.1.1). Catalysed by maleate isomerase: CDV26_05405.
* (2R)-3-Sulfolactate <=> 3-Sulfopyruvate. (2R)-3-Sulfolactate + NAD+ <=> 3-Sulfopyruvate + NADH + H+ (R07136, EC 1.1.1.37). Catalysed by malate dehydrogenase: mdh.
* D-Galacturonate <=> D-Tagaturonate (R01983, EC 5.3.1.12). Catalysed by glucuronate isomerase: CDV26_05300.
* Oxaloacetate <=> Phosphoenolpyruvate. ATP + Oxaloacetate <=> ADP + Phosphoenolpyruvate + CO2 (R00341, EC 4.1.1.49). Catalysed by phosphoenolpyruvate carboxykinase (ATP): CDV26_08385.
* (Z)-But-2-ene-1,2,3-tricarboxylate <=> (2S,3R)-3-Hydroxybutane-1,2,3-tricarboxylate. (2S,3R)-3-Hydroxybutane-1,2,3-tricarboxylate <=> (Z)-But-2-ene-1,2,3-tricarboxylate + H2O (R04425, EC 4.2.1.99). Catalysed by aconitate hydratase A / 2-methylisocitrate dehydratase: acnA.
* Glycolate <=> Glyoxylate. Glycolate + NAD+ <=> Glyoxylate + NADH + H+ (R00717, EC 1.1.1.29). Catalysed by glycerate dehydrogenase: CDV26_03035.
* Pyruvate <=> Phosphoenolpyruvate. ATP + Pyruvate <=> ADP + Phosphoenolpyruvate (R00200, EC 2.7.1.40). Catalysed by pyruvate kinase: pyk (CDV26_05580).
* Pyruvate <=> Acetyl-CoA. Pyruvate + CoA + NAD+ <=> Acetyl-CoA + CO2 + NADH + H+ (R00209, EC 1.2.1.104). Catalysed by pyruvate dehydrogenase E1 component: aceE (CDV26_02960); dihydrolipoyl dehydrogenase: lpdA (CDV26_02970); pyruvate dehydrogenase E2 component (dihydrolipoyllysine-residue acetyltransferase): aceF (CDV26_02965).
* Succinate semialdehyde <=> Succinate. Succinate semialdehyde + NAD+ + H2O <=> Succinate + NADH + H+ (R00713, EC 1.2.1.16). Catalysed by succinate-semialdehyde dehydrogenase / glutarate-semialdehyde dehydrogenase: gabD.
* Succinate semialdehyde <=> Succinate. Succinate semialdehyde + NADP+ + H2O <=> Succinate + NADPH + H+ (R00714, EC 1.2.1.16, 1.2.1.79). Catalysed by succinate-semialdehyde dehydrogenase / glutarate-semialdehyde dehydrogenase: gabD.
* L-Glutamate <=> L-Glutamine. 2 L-Glutamate + NADP+ <=> L-Glutamine + 2-Oxoglutarate + NADPH + H+ (R00114, EC 1.4.1.13). Catalysed by glutamate synthase (NADPH) small chain: CDV26_07095.
* 2-Oxoglutarate <=> Succinyl-CoA. 2-Oxoglutarate + CoA + NAD+ <=> Succinyl-CoA + CO2 + NADH + H+ (R08549, EC 1.2.1.105). Catalysed by 2-oxoglutarate dehydrogenase E1 component: CDV26_10730; dihydrolipoyl dehydrogenase: lpdA; 2-oxoglutarate dehydrogenase E2 component (dihydrolipoamide succinyltransferase): CDV26_10725.
* L-Glutamate <=> 4-Aminobutanoate. L-Glutamate <=> 4-Aminobutanoate + CO2 (R00261, EC 4.1.1.15). Catalysed by glutamate decarboxylase: CDV26_00380.
* L-Glutamate <=> L-Glutamyl-tRNA(Glu). tRNA(Glu) + L-Glutamate + ATP <=> L-Glutamyl-tRNA(Glu) + Diphosphate + AMP (R05578, EC 6.1.1.17). Catalysed by glutamyl-tRNA synthetase: CDV26_02175.
* L-Glutamyl-tRNA(Glu) <=> (S)-4-Amino-5-oxopentanoate. L-Glutamyl-tRNA(Glu) + NADPH + H+ <=> (S)-4-Amino-5-oxopentanoate + tRNA(Glu) + NADP+ (R04109, EC 1.2.1.70). Catalysed by glutamyl-tRNA reductase: CDV26_10415.
* (S)-4-Amino-5-oxopentanoate <=> 5-Aminolevulinate. 5-Aminolevulinate <=> (S)-4-Amino-5-oxopentanoate (R02272, EC 5.4.3.8). Catalysed by glutamate-1-semialdehyde 2,1-aminomutase: hemL (CDV26_07435).
* 5-Aminolevulinate <=> Porphobilinogen. 2 5-Aminolevulinate <=> Porphobilinogen + 2 H2O (R00036, EC 4.2.1.24). Catalysed by porphobilinogen synthase: CDV26_06335, CDV26_08320.
* Porphobilinogen <=> Hydroxymethylbilane. 4 Porphobilinogen + H2O <=> Hydroxymethylbilane + 4 Ammonia (R00084, EC 2.5.1.61). Catalysed by hydroxymethylbilane synthase: CDV26_01080.
* Hydroxymethylbilane <=> Uroporphyrinogen III. Hydroxymethylbilane <=> Uroporphyrinogen III + H2O (R03165, EC 4.2.1.75). Catalysed by uroporphyrinogen-III synthase: CDV26_06495.
* 3-Phospho-D-glycerate <=> 3-Phosphonooxypyruvate. 3-Phospho-D-glycerate + NAD+ <=> 3-Phosphonooxypyruvate + NADH + H+ (R01513, EC 1.1.1.95). Catalysed by D-3-phosphoglycerate dehydrogenase / 2-oxoglutarate reductase: CDV26_03395.
* D-Ribose 5-phosphate <=> 5-Phospho-alpha-D-ribose 1-diphosphate. ATP + D-Ribose 5-phosphate <=> AMP + 5-Phospho-alpha-D-ribose 1-diphosphate (R01049, EC 2.7.6.1). Catalysed by ribose-phosphate pyrophosphokinase: CDV26_06875.
* L-Serine <=> 5,10-Methylenetetrahydromethanopterin. L-Serine + 5,6,7,8-Tetrahydromethanopterin <=> 5,10-Methylenetetrahydromethanopterin + Glycine + H2O (R09099, EC 2.1.2.1). Catalysed by glycine hydroxymethyltransferase: glyA.
* 2-Phospho-D-glycerate <=> 3-Phospho-D-glycerate (R01518, EC 5.4.2.12). Catalysed by 2,3-bisphosphoglycerate-independent phosphoglycerate mutase: CDV26_05435.
* alpha-D-Glucose 6-phosphate <=> beta-D-Fructose 6-phosphate (R02740, EC 5.3.1.9). Catalysed by glucose-6-phosphate isomerase: CDV26_06100.
* Methylitaconate <=> 2,3-Dimethylmaleate (R03070, EC 5.3.3.6). Catalysed by methylitaconate Delta-isomerase: CDV26_05965.
* (2R,3S)-2,3-Dimethylmalate <=> Pyruvate. (2R,3S)-2,3-Dimethylmalate <=> Propanoate + Pyruvate (R01355, EC 4.1.3.32). Catalysed by 2,3-dimethylmalate lyase: CDV26_05960.
* S-(Hydroxymethyl)glutathione <=> S-Formylglutathione. S-(Hydroxymethyl)glutathione + NAD+ <=> S-Formylglutathione + NADH + H+ (R06983, EC 1.1.1.284). Catalysed by S-(hydroxymethyl)glutathione dehydrogenase / alcohol dehydrogenase: CDV26_09765.
* L-Aspartate 4-semialdehyde <=> (2S,4S)-4-Hydroxy-2,3,4,5-tetrahydrodipicolinate. L-Aspartate 4-semialdehyde + Pyruvate <=> (2S,4S)-4-Hydroxy-2,3,4,5-tetrahydrodipicolinate + H2O (R10147, EC 4.3.3.7). Catalysed by 4-hydroxy-tetrahydrodipicolinate synthase: CDV26_01805.
* L-2,4-Diaminobutanoate <=> 1,3-Diaminopropane. L-2,4-Diaminobutanoate <=> 1,3-Diaminopropane + CO2 (R07650, EC 4.1.1.86). Catalysed by L-2,4-diaminobutyrate decarboxylase: CDV26_11035.
* 3-Hydroxypimeloyl-CoA <=> 3-Oxopimeloyl-CoA. 3-Hydroxypimeloyl-CoA + NAD+ <=> 3-Oxopimeloyl-CoA + NADH + H+ (R05305, EC 1.1.1.35). Catalysed by 3-hydroxyacyl-CoA dehydrogenase: CDV26_09205.
* 3-Oxopimeloyl-CoA <=> Glutaryl-CoA. 3-Oxopimeloyl-CoA + CoA <=> Glutaryl-CoA + Acetyl-CoA (R05586, EC 2.3.1.16). Catalysed by acetyl-CoA acyltransferase: CDV26_09210.
* Ammonia <=> L-Glutamine. ATP + L-Glutamate + Ammonia <=> ADP + Orthophosphate + L-Glutamine (R00253, EC 6.3.1.2). Catalysed by glutamine synthetase: CDV26_01670.
* Thiosulfate <=> Sulfite. Thiosulfate + Cyanide ion <=> Sulfite + Thiocyanate (R01931, EC 2.8.1.1). Catalysed by thiosulfate/3-mercaptopyruvate sulfurtransferase: CDV26_00945.
* D-Glucose 1-phosphate <=> UDP-glucose. UTP + D-Glucose 1-phosphate <=> Diphosphate + UDP-glucose (R00289, EC 2.7.7.9). Catalysed by UTP--glucose-1-phosphate uridylyltransferase: galU (CDV26_07555).
* UDP-glucose <=> UDP-glucuronate. UDP-glucose + H2O + 2 NAD+ <=> UDP-glucuronate + 2 NADH + 2 H+ (R00286, EC 1.1.1.22). Catalysed by UDPglucose 6-dehydrogenase: CDV26_09035.
* O-Phospho-L-serine <=> L-Serine. O-Phospho-L-serine + H2O <=> L-Serine + Orthophosphate (R00582, EC 3.1.3.3). Catalysed by phosphoserine phosphatase: CDV26_03540.
* Ethanol <=> Acetaldehyde. Ethanol + NAD+ <=> Acetaldehyde + NADH + H+ (R00754, EC 1.1.1.1). Catalysed by S-(hydroxymethyl)glutathione dehydrogenase / alcohol dehydrogenase: CDV26_09765.
* D-Fructose 1-phosphate <=> Glycerone phosphate. D-Fructose 1-phosphate <=> Glycerone phosphate + D-Glyceraldehyde (R02568, EC 4.1.2.13). Catalysed by fructose-bisphosphate aldolase, class II: CDV26_05585.
* alpha-D-Glucose <=> beta-D-Glucose (R01602, EC 5.1.3.3). Catalysed by aldose 1-epimerase: CDV26_06750.
* beta-D-Glucose <=> beta-D-Glucose 6-phosphate. ATP + beta-D-Glucose <=> ADP + beta-D-Glucose 6-phosphate (R01600, EC 2.7.1.2). Catalysed by glucokinase: glk (CDV26_09500); glucokinase: CDV26_07705, CDV26_08865, CDV26_08870.
* alpha-D-Glucose <=> alpha-D-Glucose 6-phosphate. ATP + alpha-D-Glucose <=> ADP + alpha-D-Glucose 6-phosphate (R01786, EC 2.7.1.2). Catalysed by glucokinase: glk; glucokinase: CDV26_07705, CDV26_08865, CDV26_08870.
* D-Glucose 1-phosphate <=> alpha-D-Glucose 6-phosphate (R00959, EC 5.4.2.2). Catalysed by phosphoglucomutase: CDV26_08535.
* D-Glucuronate <=> D-Fructuronate (R01482, EC 5.3.1.12). Catalysed by glucuronate isomerase: CDV26_05300.
* L-Homoserine <=> O-Phospho-L-homoserine. ATP + L-Homoserine <=> ADP + O-Phospho-L-homoserine (R01771, EC 2.7.1.39). Catalysed by homoserine kinase: CDV26_08460.
* O-Phospho-L-homoserine <=> L-Threonine. O-Phospho-L-homoserine + H2O <=> L-Threonine + Orthophosphate (R01466, EC 4.2.3.1). Catalysed by threonine synthase: thrC (CDV26_07090), CDV26_08455.
* L-Homoserine <=> L-Aspartate 4-semialdehyde. L-Homoserine + NAD+ <=> L-Aspartate 4-semialdehyde + NADH + H+ (R01773, EC 1.1.1.3). Catalysed by bifunctional aspartokinase / homoserine dehydrogenase 1: CDV26_08465.
* L-Homoserine <=> L-Aspartate 4-semialdehyde. L-Homoserine + NADP+ <=> L-Aspartate 4-semialdehyde + NADPH + H+ (R01775, EC 1.1.1.3). Catalysed by bifunctional aspartokinase / homoserine dehydrogenase 1: CDV26_08465.
* D-Mannonate <=> D-Fructuronate. D-Mannonate + NAD+ <=> D-Fructuronate + NADH + H+ (R02454, EC 1.1.1.57). Catalysed by fructuronate reductase: CDV26_05320.
* meso-2,6-Diaminoheptanedioate <=> L-Lysine. meso-2,6-Diaminoheptanedioate <=> L-Lysine + CO2 (R00451, EC 4.1.1.20). Catalysed by diaminopimelate decarboxylase: CDV26_01815, CDV26_07400.
* 7-Methyl-3-oxo-6-octenoyl-CoA <=> 5-Methylhex-4-enoyl-CoA + Acetyl-CoA. 7-Methyl-3-oxo-6-octenoyl-CoA + CoA <=> 5-Methylhex-4-enoyl-CoA + Acetyl-CoA (R08091, EC 2.3.1.16). Catalysed by acetyl-CoA acyltransferase: CDV26_09210.
* 5-Methyl-3-oxo-4-hexenoyl-CoA <=> 3-Methylcrotonyl-CoA. 5-Methyl-3-oxo-4-hexenoyl-CoA + CoA <=> 3-Methylcrotonyl-CoA + Acetyl-CoA (R08095, EC 2.3.1.16). Catalysed by acetyl-CoA acyltransferase: CDV26_09210.
* O-Phospho-L-serine <=> 3-Phosphonooxypyruvate. O-Phospho-L-serine + 2-Oxoglutarate <=> 3-Phosphonooxypyruvate + L-Glutamate (R04173, EC 2.6.1.52). Catalysed by phosphoserine aminotransferase: CDV26_04905.
* 2,3,4,5-Tetrahydrodipicolinate <=> (2S,4S)-4-Hydroxy-2,3,4,5-tetrahydrodipicolinate. 2,3,4,5-Tetrahydrodipicolinate + NAD+ + H2O <=> (2S,4S)-4-Hydroxy-2,3,4,5-tetrahydrodipicolinate + NADH + H+ (R04198, EC 1.17.1.8). Catalysed by 4-hydroxy-tetrahydrodipicolinate reductase: CDV26_01800.
* 2,3,4,5-Tetrahydrodipicolinate <=> (2S,4S)-4-Hydroxy-2,3,4,5-tetrahydrodipicolinate. 2,3,4,5-Tetrahydrodipicolinate + NADP+ + H2O <=> (2S,4S)-4-Hydroxy-2,3,4,5-tetrahydrodipicolinate + NADPH + H+ (R04199, EC 1.17.1.8). Catalysed by 4-hydroxy-tetrahydrodipicolinate reductase: CDV26_01800.
* 2,3,4,5-Tetrahydrodipicolinate <=> N-Succinyl-2-L-amino-6-oxoheptanedioate. Succinyl-CoA + 2,3,4,5-Tetrahydrodipicolinate + H2O <=> CoA + N-Succinyl-2-L-amino-6-oxoheptanedioate (R04365, EC 2.3.1.117). Catalysed by 2,3,4,5-tetrahydropyridine-2,6-dicarboxylate N-succinyltransferase: CDV26_01810.
* trans-3-Chloro-2-propene-1-ol <=> trans-3-Chloroallyl aldehyde. trans-3-Chloro-2-propene-1-ol + NAD+ <=> trans-3-Chloroallyl aldehyde + NADH + H+ (R05233, EC 1.1.1.1). Catalysed by S-(hydroxymethyl)glutathione dehydrogenase / alcohol dehydrogenase: CDV26_09765.
* cis-3-Chloro-2-propene-1-ol <=> cis-3-Chloroallyl aldehyde. cis-3-Chloro-2-propene-1-ol + NAD+ <=> cis-3-Chloroallyl aldehyde + NADH + H+ (R05234, EC 1.1.1.1). Catalysed by S-(hydroxymethyl)glutathione dehydrogenase / alcohol dehydrogenase: CDV26_09765.
* Benzoylacetyl-CoA <=> Benzoyl-CoA. Benzoylacetyl-CoA + CoA <=> Benzoyl-CoA + Acetyl-CoA (R05506, EC 2.3.1.16). Catalysed by acetyl-CoA acyltransferase: CDV26_09210.
* D-Mannonate <=> 2-Dehydro-3-deoxy-D-gluconate. D-Mannonate <=> 2-Dehydro-3-deoxy-D-gluconate + H2O (R05606, EC 4.2.1.8). Catalysed by mannonate dehydratase: uxuA (CDV26_05315).
* 1-Hydroxymethylnaphthalene <=> 1-Naphthaldehyde. 1-Hydroxymethylnaphthalene + NAD+ <=> 1-Naphthaldehyde + NADH + H+ (R06917, EC 1.1.1.1). Catalysed by S-(hydroxymethyl)glutathione dehydrogenase / alcohol dehydrogenase: CDV26_09765.
* (2-Naphthyl)methanol <=> 2-Naphthaldehyde. (2-Naphthyl)methanol + NAD+ <=> 2-Naphthaldehyde + NADH + H+ (R06927, EC 1.1.1.1). Catalysed by S-(hydroxymethyl)glutathione dehydrogenase / alcohol dehydrogenase: CDV26_09765.
* Trinitrotoluene <=> 4-Hydroxylamino-2,6-dinitrotoluene. Trinitrotoluene + 2 NADPH + 2 H+ <=> 4-Hydroxylamino-2,6-dinitrotoluene + 2 NADP+ + H2O (R08014, EC 1.-.-.-). Catalysed by nitroreductase / dihydropteridine reductase: CDV26_02130.
* Trinitrotoluene <=> 4-Hydroxylamino-2,6-dinitrotoluene. Trinitrotoluene + 2 NADH + 2 H+ <=> 4-Hydroxylamino-2,6-dinitrotoluene + 2 NAD+ + H2O (R08017, EC 1.-.-.-). Catalysed by nitroreductase / dihydropteridine reductase: CDV26_02130.
* Trinitrotoluene <=> 2-Hydroxylamino-4,6-dinitrotoluene. Trinitrotoluene + 2 NADH + 2 H+ <=> 2-Hydroxylamino-4,6-dinitrotoluene + 2 NAD+ + H2O (R08042, EC 1.-.-.-). Catalysed by nitroreductase / dihydropteridine reductase: CDV26_02130.
* L-Fucose <=> L-Fucono-1,5-lactone. L-Fucose + NAD+ <=> L-Fucono-1,5-lactone + NADH + H+ (R08926, EC 1.1.1.122). Catalysed by D-threo-aldose 1-dehydrogenase: CDV26_10555.
* L-Fucono-1,5-lactone <=> L-Fuconate. L-Fucono-1,5-lactone + H2O <=> L-Fuconate (R10689, EC 3.1.1.120). Catalysed by L-fucono-1,5-lactonase: CDV26_10550.
* 3,24-Dioxocholest-4-en-26-oyl-CoA <=> 3-Oxochol-4-en-24-oyl-CoA. 3,24-Dioxocholest-4-en-26-oyl-CoA + CoA <=> 3-Oxochol-4-en-24-oyl-CoA + Propanoyl-CoA (R13467, EC 2.3.1.16). Catalysed by acetyl-CoA acyltransferase: CDV26_09210.
* 3,22-Dioxochol-4-en-24-oyl-CoA <=> 3-Oxopregnene-20-carboxyl-CoA. 3,22-Dioxochol-4-en-24-oyl-CoA + CoA <=> 3-Oxopregnene-20-carboxyl-CoA + Acetyl-CoA (R13471, EC 2.3.1.16). Catalysed by acetyl-CoA acyltransferase: CDV26_09210.
* 3-[(3aS,4S,5R,7aS)-5-Hydroxy-7a-methyl-1-oxooctahydro-1H-inden-4-yl]-3-oxopropanoyl-CoA <=> (3aS,4S,5R,7aS)-5-Hydroxy-7a-methyl-1-oxooctahydro-1H-indene-4-carboxyl-CoA + Acetyl-CoA. 3-[(3aS,4S,5R,7aS)-5-Hydroxy-7a-methyl-1-oxooctahydro-1H-inden-4-yl]-3-oxopropanoyl-CoA + CoA <=> (3aS,4S,5R,7aS)-5-Hydroxy-7a-methyl-1-oxooctahydro-1H-indene-4-carboxyl-CoA + Acetyl-CoA (R13479, EC 2.3.1.16). Catalysed by acetyl-CoA acyltransferase: CDV26_09210.
* 9-Carboxy-6-methyl-3,7-dioxononanoyl-CoA <=> 7-Carboxy-4-methyl-5-oxoheptanoyl-CoA. 9-Carboxy-6-methyl-3,7-dioxononanoyl-CoA + CoA <=> 7-Carboxy-4-methyl-5-oxoheptanoyl-CoA + Acetyl-CoA (R13483, EC 2.3.1.16). Catalysed by acetyl-CoA acyltransferase: CDV26_09210.

Modules complete in this genome:
* Pentose phosphate pathway, non-oxidative phase, fructose-6P => ribose-5P (M00007)
* Phosphate acetyltransferase-acetate kinase pathway, acetyl-CoA => acetate (M00579)
* CAM (Crassulacean acid metabolism), dark (M00168)

Related pathways:
* Glycolysis / Gluconeogenesis; Citrate cycle (TCA cycle); Pentose phosphate pathway; Fructose and mannose metabolism; Ascorbate and aldarate metabolism; Purine metabolism; Glycine, serine and threonine metabolism; Lysine biosynthesis; Lysine degradation; Tyrosine metabolism; Phenylalanine metabolism; Benzoate degradation; Phosphonate and phosphinate metabolism; Inositol phosphate metabolism; Pyruvate metabolism; Chloroalkane and chloroalkene degradation; Naphthalene degradation; Glyoxylate and dicarboxylate metabolism; Nitrotoluene degradation; Methane metabolism; Carbon fixation by Calvin cycle; Other carbon fixation pathways; Vitamin B6 metabolism; Nicotinate and nicotinamide metabolism; Pinene, camphor and geraniol degradation; Nitrogen metabolism; Sulfur metabolism
